One subsystem of Gut microbiome atlas model msp_0273, a genome-scale metabolic model of [Clostridium] sp. CAG:510 (metagenomic species pangenome msp_0273): 11 reactions.
The model file names no subsystems; reactions are grouped by the subsystem or pathway that their identifiers have in BiGG, VMH, KEGG or MetaCyc, so a group may be only a fragment of its pathway.

1. ATP:4-amino-5-hydroxymethyl-2-methylpyrimidine 5-phosphotransferase, EC 2.7.1.49
   ATP + Toxopyrimidine => ADP + 4-Amino-5-phosphomethyl-2-methylpyrimidine  (cytosol)

2. ATP:4-amino-2-methyl-5-phosphomethylpyrimidine phosphotransferase, EC 2.7.4.7
   ATP + 4-Amino-5-phosphomethyl-2-methylpyrimidine <=> ADP + 4-Amino-2-methyl-5-diphosphomethylpyrimidine  (cytosol)

3. 2-Methyl-4-amino-5-hydroxymethylpyrimidine-diphosphate:4-methyl-5-, EC 2.5.1.3
   H+ + 4-Methyl-5--2-phosphoethyl-thiazole + 4-Amino-2-methyl-5-diphosphomethylpyrimidine <=> PPi + Thiamine phosphate  (cytosol)

4. ATP:thiamin-phosphate phosphotransferase, EC 2.7.4.16
   ATP + Thiamine phosphate <=> ADP + TPP  (cytosol)

5. Thiamin diphosphate phosphohydrolase, EC 3.6.1.15
   H2O + TPP => Phosphate + H+ + Thiamine phosphate  (cytosol)

6. thiamin phosphatase, extracellular, EC 3.1.3.-, 3.1.3.2
   H2O + Thiamine phosphate => Phosphate + H+ + Thiamin  (cytosol)

7. ATP:thiamin pyrophosphotransferase, EC 2.7.6.2
   ATP + Thiamin => AMP + TPP  (cytosol)

8. ATP:thiamin pyrophosphotransferase, EC 2.7.4.15, 2.7.6.2
   ATP + TPP <=> ADP + Thiamin triphosphate  (cytosol)

9. ATP:4-methyl-5-(2-hydroxyethyl)-thiazole 2-phosphotransferase, EC 2.7.1.50
   ATP + 4-Methyl-5--2-hydroxyethyl-thiazole => ADP + 4-Methyl-5--2-phosphoethyl-thiazole  (cytosol)

10. 1-Deoxy-D-xylulose-5-phosphate pyruvate-lyase (carboxylating), EC 2.2.1.7
   Pyruvate + H+ + Glyceraldehyde3-phosphate => CO2 + 1-deoxy-D-xylulose5-phosphate  (cytosol)

11. L-cysteine:[ThiI] sulfurtransferase, EC 2.8.1.7
   L-Cysteine + C15811 <=> L-Alanine + C15812  (cytosol)

Subsystem: Thiamine metabolism